Atrazine degradation in Ligilactobacillus agilis
Subsystem of Lactobacillus agilis strain UMNLA4 (Tjmoutinho/Lactobacillus), a genome-scale metabolic model of Ligilactobacillus agilis. It holds 4 reactions and 3 genes.
The model file names no subsystems; reactions are grouped by the subsystem or pathway that their identifiers have in BiGG, VMH, KEGG or MetaCyc, so a group may be only a fragment of its pathway.

1. rxn04779 (rxn04779_c), EC 3.5.4.-
   H2O + H+ + Cyromazine <-> NH3 + N-Cyclopropylammeline  (cytosol)
   Genes: 1601_._13_._peg_._1223

2. rxn04780 (rxn04780_c), EC 3.5.4.-
   H2O + H+ + N-Cyclopropylammeline <-> NH3 + N-Cyclopropylammelide  (cytosol)
   Genes: 1601_._13_._peg_._1223

3. rxn04781 (rxn04781_c), EC 3.5.4.-
   H2O + H+ + N-Cyclopropylammelide <-> Cyanuric acid + Cyclopropylamine  (cytosol)
   Genes: 1601_._13_._peg_._1223

4. biuret amidohydrolase (rxn03849_c), EC 3.5.1.84
   H2O + Biuret <-> NH3 + Allophanate  (cytosol)
   Genes: 1601_._13_._peg_._1212 or 1601_._13_._peg_._2119